Pathway: C5-Branched dibasic acid metabolism - Elizabethkingia sp. M8
KEGG pathway eliz00660
Organism: Elizabethkingia sp. M8 (Prokaryotes > Bacteria > Bacteroidota > Elizabethkingia)
Projected from a reference pathway through KEGG orthologs, so not all of it need apply to this organism.
Class: Metabolism > Carbohydrate metabolism

Isoleucine biosynthesis, pyruvate => 2-oxobutanoate (module M00535, partly present)
1. Pyruvate => (R)-2-Methylmalate. Reaction R07399. No gene is listed for this step.
2. (R)-2-Methylmalate <=> 2-Methylmaleate. (R)-2-Methylmalate <=> 2-Methylmaleate + H2O (R03896, EC 4.2.1.35). Catalysed by 3-isopropylmalate/(R)-2-methylmalate dehydratase large subunit: leuC (JCR23_01965); 3-isopropylmalate/(R)-2-methylmalate dehydratase small subunit: leuD (JCR23_01960).
3. 2-Methylmaleate <=> D-erythro-3-Methylmalate. 2-Methylmaleate + H2O <=> D-erythro-3-Methylmalate (R03898, EC 4.2.1.35). Catalysed by 3-isopropylmalate/(R)-2-methylmalate dehydratase large subunit: leuC; 3-isopropylmalate/(R)-2-methylmalate dehydratase small subunit: leuD.
4. D-erythro-3-Methylmalate <=> 2-Oxobutanoate. 2-Oxobutanoate + CO2 + NADH + H+ <=> D-erythro-3-Methylmalate + NAD+ (R00994, EC 1.1.1.85). Catalysed by 3-isopropylmalate dehydrogenase: leuB (JCR23_01955).

Further reactions
Pyruvate => (S)-2-Acetolactate. (S)-2-Acetolactate + CO2 <=> 2 Pyruvate (R00226, EC 2.2.1.6). Catalysed by acetolactate synthase I/II/III large subunit: ilvB (JCR23_13990); acetolactate synthase I/III small subunit: ilvN (JCR23_13995).
(S)-2-Acetolactate => (R)-Acetoin. (S)-2-Acetolactate <=> (R)-Acetoin + CO2 (R02948, EC 4.1.1.5). Catalysed by acetolactate decarboxylase: budA (JCR23_11125).
Itaconate <=> Itaconyl-CoA. ATP + Itaconate + CoA <=> ADP + Orthophosphate + Itaconyl-CoA (R02404, EC 6.2.1.5). Catalysed by succinyl-CoA synthetase alpha subunit: sucD (JCR23_05690); succinyl-CoA synthetase beta subunit: sucC (JCR23_15015).
